One subsystem of KBase model GCF_000154785.2, a genome-scale metabolic model of Roseobacter litoralis Och 149: 29 reactions and 47 genes.
The model file names no subsystems; reactions are grouped by the subsystem or pathway that their identifiers have in BiGG, VMH, KEGG or MetaCyc, so a group may be only a fragment of its pathway.

- ATP + L-Aspartate ⇌ ADP + 4-Phospho-L-aspartate in the cytosol. ATP:L-aspartate 4-phosphotransferase (EC 2.7.2.4), encoded by RLO149_RS06250.
- NADPH + H+ + 4-Phospho-L-aspartate → NADP + Phosphate + L-Aspartate4-semialdehyde in the cytosol. L-Aspartate-4-semialdehyde:NADP+ oxidoreductase (phosphorylating) (EC 1.2.1.11), encoded by RLO149_RS20780.
- NAD + L-Homoserine ⇌ NADH + H+ + L-Aspartate4-semialdehyde in the cytosol. L-Homoserine:NAD+ oxidoreductase (EC 1.1.1.3), encoded by RLO149_RS09790.
- NADP + L-Homoserine ⇌ NADPH + H+ + L-Aspartate4-semialdehyde in the cytosol. L-Homoserine:NADP+ oxidoreductase (EC 1.1.1.3), encoded by RLO149_RS09790.
- ATP + Glycerate ⇌ ADP + H+ + 3-Phosphoglycerate in the cytosol. ATP:(R)-glycerate 3-phosphotransferase (EC 2.7.1.31), encoded by RLO149_RS05415.
- NAD + 3-Phosphoglycerate ⇌ NADH + H+ + 3-Phosphonooxypyruvate in the cytosol. 3-Phospho-D-glycerate:NAD+ 2-oxidoreductase (EC 1.1.1.95), encoded by RLO149_RS18690 and RLO149_RS04080 and RLO149_RS21575 and RLO149_RS17385.
- 2-Oxoglutarate + phosphoserine ⇌ L-Glutamate + 3-Phosphonooxypyruvate in the cytosol. 3-Phosphoserine:2-oxoglutarate aminotransferase (EC 2.6.1.52), encoded by RLO149_RS21570.
- H2O + O2 + Sarcosine → H2O2 + Glycine + Formaldehyde in the cytosol. Sarcosine:oxygen oxidoreductase (demethylating) (EC 1.5.3.1), encoded by RLO149_RS14245 and RLO149_RS16375 and RLO149_RS14635 and RLO149_RS03265 and RLO149_RS03255 and RLO149_RS14645 and RLO149_RS14235.
- H2O + Glycine + 5-10-Methylenetetrahydrofolate ⇌ L-Serine + Tetrahydrofolate in the cytosol. 5,10-Methylenetetrahydrofolate:glycine hydroxymethyltransferase (EC 2.1.2.1), encoded by RLO149_RS17830 and RLO149_RS02200.
- L-Serine → NH3 + Pyruvate in the cytosol. L-serine ammonia-lyase (EC 4.2.1.13, 4.3.1.17, 4.3.1.19), encoded by RLO149_RS04880.
- L-Serine + Indoleglycerol phosphate → H2O + L-Tryptophan + Glyceraldehyde3-phosphate in the cytosol. L-serine hydro-lyase [adding 1-C-(indol-3-yl)glycerol 3-phosphate; L-tryptophan and glyceraldehyde-3-phosphate-forming] (EC 4.2.1.20), encoded by RLO149_RS02595 and RLO149_RS02645.
- Tetrahydrofolate + S-Aminomethyldihydrolipoylprotein → NH3 + 5-10-Methylenetetrahydrofolate + Dihydrolipolprotein in the cytosol. S-aminomethyldihydrolipoylprotein:(6S)-tetrahydrofolate aminomethyltransferase (ammonia-forming) (EC 2.1.2.10), encoded by RLO149_RS17300 and RLO149_RS17295.
- NAD + Dihydrolipolprotein ⇌ NADH + H+ + Lipoylprotein in the cytosol. dihydrolipoylprotein:NAD+ oxidoreductase (EC 1.8.1.4), encoded by (RLO149_RS06930 and RLO149_RS03895) or (RLO149_RS17290 and RLO149_RS17295) or RLO149_RS17295.
- Glycine + H+ + Lipoylprotein → CO2 + S-Aminomethyldihydrolipoylprotein in the cytosol. glycine:lipoylprotein oxidoreductase (decarboxylating and acceptor-aminomethylating) (EC 1.4.4.2), encoded by RLO149_RS17290.
- H2O + O2 + Glycine → NH3 + H2O2 + Glyoxalate in the cytosol. glycine:oxygen oxidoreductase (deaminating) (EC 1.4.3.19, 1.4.3.2, 1.4.3.3), encoded by RLO149_RS19250.
- Glycine + H+ + Succinyl-CoA → CoA + CO2 + 5-Aminolevulinate in the cytosol. Succinyl-CoA:glycine C-succinyl-transferase(decarboxylating) (EC 2.3.1.37), encoded by RLO149_RS15220 and RLO149_RS03280 and RLO149_RS07820 and RLO149_RS22050.
- L-Threonine ⇌ Glycine + Acetaldehyde in the cytosol. L-threonine acetaldehyde-lyase (glycine-forming) (EC 4.1.2.5), encoded by RLO149_RS07485 and RLO149_RS13260.
- Acetyl-CoA + Glycine ⇌ CoA + L-2-Amino-acetoacetate in the cytosol. Acetyl-CoA:glycine C-acetyltransferase (EC 2.3.1.29), encoded by RLO149_RS21585.
- NAD + L-Threonine ⇌ NADH + H+ + L-2-Amino-acetoacetate in the cytosol. L-Threonine:NAD+ oxidoreductase (EC 1.1.1.103), encoded by RLO149_RS03125 and RLO149_RS04125 and RLO149_RS21580.
- NADP + Glycerate ⇌ NADPH + H+ + Hydroxypyruvate in the cytosol. D-Glycerate:NADP+ 2-oxidoreductase (EC 1.1.1.79, 1.1.1.81), encoded by RLO149_RS17835 and RLO149_RS13600.
- NAD + Glycerate ⇌ NADH + H+ + Hydroxypyruvate in the cytosol. D-Glycerate:NAD+ 2-oxidoreductase (EC 1.1.1.26, 1.1.1.29, 1.1.1.81), encoded by RLO149_RS17835 and RLO149_RS13600.
- H2O + phosphoserine → Phosphate + L-Serine in the cytosol. O-phospho-L-serine phosphohydrolase (EC 3.1.3.3), encoded by RLO149_RS21335.
- H2O + O-Phospho-L-homoserine → Phosphate + L-Threonine in the cytosol. O-phospho-L-homoserine phosphate-lyase (adding water;L-threonine-forming) (EC 4.2.3.1, 4.2.99.2), encoded by RLO149_RS06170.
- L-Threonine → NH3 + 2-Oxobutyrate in the cytosol. L-threonine ammonia-lyase (2-oxobutanoate-forming) (EC 4.3.1.19), encoded by RLO149_RS20300.
- D-Serine → NH3 + Pyruvate in the cytosol. D-serine ammonia-lyase (EC 4.3.1.18), encoded by RLO149_RS07480.
- NAD + Choline ⇌ NADH + H+ + Betaine aldehyde in the cytosol. choline dehydrogenase (EC 1.1.1.1), encoded by RLO149_RS05625 and RLO149_RS19850.
- H2O + NAD + Betaine aldehyde → NADH + 2 H+ + BET in the cytosol. p-cumic alcohol:NAD+ oxidoreductase (EC 1.2.1.8), encoded by RLO149_RS05615.
- Homocysteine + BET → L-Methionine + Dimethylglycine in the cytosol. Trimethylaminoacetate:L-homosysteine S-methyltransferase (EC 2.1.1.5), encoded by RLO149_RS10965.
- H2O + NADP + Betaine aldehyde → NADPH + 2 H+ + BET in the cytosol. p-Cumic alcohol:NADP+ oxidoreductase (EC 1.2.1.8), encoded by RLO149_RS05615.

Subsystem: Glycine, serine and threonine metabolism